One subsystem of AGORA2 Escherichia coli str clone D i14, a genome-scale metabolic model of Escherichia coli str clone D i14, version 2.01: 182 reactions and 4 genes.

reaction | equation | compartment | EC | gene rule | PMID
1-hydroxy S-ibuprofen beta-glucuronidase | 1-hydroxy S-ibuprofen-glucuronide + H2O → 1-hydroxy S-ibuprofen + D-glucuronate + H+ | cytosol | - | 885275.3.1756_56.peg | -
1-OH-midazolam-glucuronide beta-glucuronidase | 1-OH-midazolam-glucuronide + H2O → 1-OH-midazolam + D-glucuronate | cytosol | - | 885275.3.1756_56.peg | -
2-hydroxy-atorvastatin-acyl-glucuronide beta-glucuronidase | 2-hydroxy-atorvastatin-acyl-glucuronide + H2O → 2-hydroxy-atorvastatin-acid / ortho-hydroxy-atorvastatin acid + D-glucuronate + H+ | cytosol | - | 885275.3.1756_56.peg | -
2-hydroxy-atorvastatin-lactone-glucuronide beta-glucuronidase | 2-hydroxy-atorvastatin-lactone-glucuronide + H2O → 2-hydroxy-atorvastatin-lactone / ortho-hydroxy-atorvastatin lactone + D-glucuronate | cytosol | - | 885275.3.1756_56.peg | -
2-hydroxy-S-ibuprofen beta-glucuronidase | 2-hydroxy S-ibuprofen-glucuronide + H2O → 2-hydroxy-S-ibuprofen + D-glucuronate + H+ | cytosol | - | 885275.3.1756_56.peg | -
2-Hydroxy Carbamazepine Glucuronide beta-glucuronidase | 2-Hydroxy Carbamazepine Glucuronide + H2O → 2-Hydroxycarbamazepine + D-glucuronate | cytosol | - | 885275.3.1756_56.peg | -
2-Hydroxymetronidazole Glucuronide beta-glucuronidase | 2-Hydroxymetronidazole Glucuronide + H2O → 2-Hydroxymetronidazole + D-glucuronate | cytosol | - | 885275.3.1756_56.peg | -
3-hydroxy S-ibuprofen beta-glucuronidase | 3-hydroxy S-ibuprofen-glucuronide + H2O → 3-hydroxy S-ibuprofen + D-glucuronate + H+ | cytosol | - | 885275.3.1756_56.peg | -
3-Hydroxy Carbamazepine Glucuronide beta-glucuronidase | 3-Hydroxy Carbamazepine Glucuronide + H2O → 3-Hydroxycarbamazepine + D-glucuronate | cytosol | - | 885275.3.1756_56.peg | -
3-Hydroxydesloratadine Glucuronide beta-glucuronidase | 3-Hydroxydesloratadine Glucuronide + H2O → 3-Hydroxydesloratadine + D-glucuronate | cytosol | - | 885275.3.1756_56.peg | -
3-Hydroxy N-Desethylamiodarone Glucuronide (3-Hydroxy_MDEA_Glc) (M15) beta-glucuronidase | 3-Hydroxy N-Desethylamiodarone Glucuronide (3-Hydroxy_MDEA_Glc) (M15) + H2O → 3-Hydroxy N-Desethylamiodarone (3-Hydroxy_MDEA) (M8) + D-glucuronate | cytosol | - | 885275.3.1756_56.peg | -
3-Hydroxymorphinan O-Glucuronide beta-glucuronidase | 3-Hydroxymorphinan O-Glucuronide + H2O → 3-Hydroxymorphinan + D-glucuronate | cytosol | - | 885275.3.1756_56.peg | -
4-Dehydroxytempol 1-O-Glucuronide beta-glucuronidase | 4-Dehydroxytempol 1-O-Glucuronide + H2O → 4-Dehydroxytempol + D-glucuronate + H+ | cytosol | - | 885275.3.1756_56.peg | -
4-OH-midazolam-glucuronide beta-glucuronidase | 4-OH-midazolam-glucuronide + H2O → 4-OH-midazolam + D-glucuronate | cytosol | - | 885275.3.1756_56.peg | -
4-Hydroxydiclofenac Glucuronide beta-glucuronidase | 4-Hydroxydiclofenac Glucuronide + H2O → 4-Hydroxydiclofenac + D-glucuronate + H+ | cytosol | - | 885275.3.1756_56.peg | -
4-Hydroxybenzyl Ketoprofen Glucuronide beta-glucuronidase | 4-Hydroxybenzyl Ketoprofen Glucuronide + H2O → 4-Hydroxybenzyl Ketoprofen + D-glucuronate + H+ | cytosol | - | 885275.3.1756_56.peg | -
4-Hydroxy Levamisole Glucuronide beta-glucuronidase | 4-Hydroxy Levamisole Glucuronide + H2O → 4-Hydroxy Levamisole (M1) + D-glucuronate | cytosol | - | 885275.3.1756_56.peg | -
4-Hydroxymethamphetamine Glucuronide beta-glucuronidase | 4-Hydroxymethamphetamine Glucuronide + H2O → 4-Hydroxymethamphetamine + D-glucuronate + H+ | cytosol | - | 885275.3.1756_56.peg | -
4-Hydroxypropranolol Glucuronide beta-glucuronidase | 4-Hydroxypropranolol Glucuronide + H2O → 4-Hydroxypropanolol + D-glucuronate | cytosol | - | 885275.3.1756_56.peg | -
4-Hydroxy Triazolam Glucuronide beta-glucuronidase | 4-Hydroxy Triazolam Glucuronide + H2O → 4-Hydroxytriazolam + D-glucuronate | cytosol | - | 885275.3.1756_56.peg | -
4-Hydroxyvoriconazole Glucuronide beta-glucuronidase | 4-Hydroxyvoriconazole Glucuronide + H2O → 4-Hydroxyvoriconazole + D-glucuronate + H+ | cytosol | - | 885275.3.1756_56.peg | -
Dihydrouracil Dehydrogenase (NADP) (5,6-dihydro-fluorouracil) | 5,6-Dihydro-5-fluorouracil + NADP+ ⇌ 5-Fluorouracil + H+ + NADPH | cytosol | - | 885275.3.2372_36.peg | -
5-hydroxy-fluvastatin-glucuronide beta-glucuronidase | 5-hydroxy-fluvastatin-glucuronide + H2O → 5-hydroxy-fluvastatin + D-glucuronate | cytosol | - | 885275.3.1756_56.peg | -
5-Hydroxy-Sulfapyridine-O-Glucuronide beta-glucuronidase | 5-Hydroxy-Sulfapyridine-O-Glucuronide + H2O → 5-Hydroxy-Sulfapyridine + D-glucuronate + H+ | cytosol | - | 885275.3.1756_56.peg | -
6-beta-OH-gliclazide-glucuronide beta-glucuronidase | 6-beta-OH-gliclazide-glucuronide + H2O → 6-beta-OH-gliclazide + D-glucuronate | cytosol | - | 885275.3.1756_56.peg | -
6-hydroxy-fluvastatin-glucuronide beta-glucuronidase | 6-hydroxy-fluvastatin-glucuronide + H2O → 6-hydroxy-fluvastatin + D-glucuronate | cytosol | - | 885275.3.1756_56.peg | -
7-beta-OH-gliclazide beta-glucuronidase | 7-beta-OH-gliclazide-glucuronide + H2O → 7-beta-OH-gliclazide + D-glucuronate | cytosol | - | 885275.3.1756_56.peg | -
7-hydroxy-Efavirenz Glucuronide beta-glucuronidase | 7-hydroxy-Efavirenz Glucuronide + H2O → 7-hydroxy-Efavirenz + D-glucuronate + H+ | cytosol | - | 885275.3.1756_56.peg | -
8 14-Dihydroxyefavirenz Glucuronide beta-glucuronidase | 8,14-Dihydroxyefavirenz Glucuronide + H2O → 8,14-Dihydroxyefavirenz + D-glucuronate + H+ | cytosol | - | 885275.3.1756_56.peg | -
8-hydroxy-Efavirenz Glucuronide beta-glucuronidase | 8-hydroxy-Efavirenz Glucuronide + H2O → 8-hydroxy-Efavirenz + D-glucuronate + H+ | cytosol | - | 885275.3.1756_56.peg | -
5-aminosalicylic acid acetylation | 5-Aminosalicylic Acid (Mesalamine) + Acetyl-CoA → N-Acetyl-5-Aminosalicylic Acid + CoA | cytosol | - | 885275.3.1647_48.peg | -
Acetaminophen glucuronide beta-glucuronidase | Acetaminophen glucuronide + H2O → acetaminophen/ paracetamol + D-glucuronate | cytosol | - | 885275.3.1756_56.peg | -
Acetaminophen Glucuronide beta-glucuronidase | Acetaminophen Glucuronide + H2O → acetaminophen/ paracetamol + D-glucuronate | cytosol | - | 885275.3.1756_56.peg | -
Acetyl 4-Aminobenzoylglycine Glucuronide beta-glucuronidase | Acetyl 4-Aminobenzoylglycine Glucuronide + H2O → Acetyl 4-Aminobenzoylglycine + D-glucuronate | cytosol | - | 885275.3.1756_56.peg | -
Glycerone Phosphate Phosphohydrolase (Fostamatinib), periplasmatic | O2 [periplasm] + R788 (Fostamatinib) [periplasm] → CO2 [periplasm] + H+ [cytosol] + phosphate [cytosol] + R406 [periplasm] | several | - | - | -
4-Hydroxyalprazolam Glucuronide beta-glucuronidase | 4-Hydroxyalprazolam Glucuronide + H2O → 4-Hydroxyalprazolam + D-glucuronate | cytosol | - | 885275.3.1756_56.peg | -
Alpha-Hydroxyalprazolam Glucuronide beta-glucuronidase | Alpha-Hydroxyalprazolam Glucuronide + H2O → Alpha-Hydroxyalprazolam + D-glucuronate | cytosol | - | 885275.3.1756_56.peg | -
Desmethylalfentanil Glucuronide (AM14 Glucuronide) beta-glucuronidase | Desmethylalfentanil Glucuronide (AM14 Glucuronide) + H2O → Desmethylalfentanil (AM14) + D-glucuronate + H+ | cytosol | - | 885275.3.1756_56.peg | -
AM1c-glucuronide (cyclosporine) beta-glucuronidase | AM1c-glucuronide (cyclosporine) + H2O → AM1c (cyclosporine) + D-glucuronate | cytosol | - | 885275.3.1756_56.peg | -
N-(4-Hydroxyphenyl)Propanamide Glucuronide (AM5 Glucuronide) beta-glucuronidase | N-(4-Hydroxyphenyl)Propanamide Glucuronide (AM5 Glucuronide) + H2O → N-(4-Hydroxyphenyl)Propanamide (AM5) + D-glucuronate + H+ | cytosol | - | 885275.3.1756_56.peg | -
Desmethylnoralfentanil Glucuronide (AM6 Glucuronide) beta-glucuronidase | Desmethylnoralfentanil Glucuronide (AM6 Glucuronide) + H2O → Desmethylnoralfentanil (AM6) + D-glucuronate + H+ | cytosol | - | 885275.3.1756_56.peg | -
Carboxylamiodarone Glucuronide (M19) beta-glucuronidase | Carboxylamiodarone Glucuronide (M19) + H2O → Carboxylamiodarone (M12) + D-glucuronate + H+ | cytosol | - | 885275.3.1756_56.peg | -
Amiodarone Glucuronide (M16) beta-glucuronidase | Amiodarone Glucuronide (M16) + H2O → Amiodarone + D-glucuronate + H+ | cytosol | - | 885275.3.1756_56.peg | -
Amantadine M6 Glucuronide beta-glucuronidase | Amantadine M6 Glucuronide + H2O → Oxidation Product Of M3 M6 + D-glucuronate | cytosol | - | 885275.3.1756_56.peg | -
4-Aminobenzoylglycine Glucuronide beta-glucuronidase | 4-Aminobenzoylglycine Glucuronide + H2O → 4-Aminobenzoylglycine + D-glucuronate | cytosol | - | 885275.3.1756_56.peg | -
atorvastatin-acyl-glucuronide / G2 beta-glucuronidase | atorvastatin-acyl-glucuronide / G2 → atorvastatin-lactone + D-glucuronate | cytosol | - | 885275.3.1756_56.peg | -
atorvastatin-ether-glucuronide -G1 beta-glucuronidase | atorvastatin-ether-glucuronide -G1 + 2 H2O → atorvastatin-acid + 2 D-glucuronate | cytosol | - | 885275.3.1756_56.peg | -
atorvastatin-lactone-ether-glucuronide / G3 beta-glucuronidase | atorvastatin-lactone-ether-glucuronide / G3 + H2O → atorvastatin-lactone + D-glucuronate | cytosol | - | 885275.3.1756_56.peg | -
Bis-(P-Hydroxy-Phenyl)-Pyridyl-2-Methane Glucuronide beta-glucuronidase | Bis-(P-Hydroxy-Phenyl)-Pyridyl-2-Methane Glucuronide + H2O → (Bis-(P-Hydroxyphenyl)-Pyridyl-2-Methane + D-glucuronate + H+ | cytosol | - | 885275.3.1756_56.peg | -
BILR M10 beta-glucuronidase | BILR M10 + H2O → BILR 355 + D-glucuronate + H+ | cytosol | - | 885275.3.1756_56.peg | -
BILR M12 beta-glucuronidase | BILR M12 + H2O → BILR M7 + D-glucuronate + H+ | cytosol | - | 885275.3.1756_56.peg | -
BILR M15 beta-glucuronidase | BILR M15 + H2O → BILR M14 + D-glucuronate + H+ | cytosol | - | 885275.3.1756_56.peg | -
BILR M16 beta-glucuronidase | BILR M16 + H2O → BILR 355 + D-glucuronate + H+ | cytosol | - | 885275.3.1756_56.peg | -
Bosentan Glucuronide beta-glucuronidase | Bosentan Glucuronide + H2O → Bosentan + D-glucuronate + H+ | cytosol | - | 885275.3.1756_56.peg | -
Benzoic Acid Glucuronide beta-glucuronidase | Benzoic Acid Glucuronide + H2O → benzoate + D-glucuronate + H+ | cytosol | - | 885275.3.1756_56.peg | -
S-carboxy ibuprofen beta-glucuronidase | S-carboxy ibuprofen glucuronide + H2O → S-carboxy ibuprofen + D-glucuronate + H+ | cytosol | - | 885275.3.1756_56.peg | -
Carbamazepine Glucuronide beta-glucuronidase | Carbamazepine Glucuronide + H2O → Carbamazepine + D-glucuronate | cytosol | - | 885275.3.1756_56.peg | -
Cytochrome Cbb3 oxidase (Ubiquinol), periplasmatic | 4 H+ [cytosol] + 0.5 O2 [cytosol] + Ubiquinol-8 [cytosol] → H2O [cytosol] + 4 H+ [periplasm] + Ubiquinone-8 [cytosol] | several | - | - | -
CD6168 Glucuronide beta-glucuronidase | CD6168 Glucuronide + H2O → CD6168 + D-glucuronate + 2 H+ | cytosol | - | 885275.3.1756_56.peg | -
Chloramphenicol 3-Glucuronide beta-glucuronidase | Chloramphenicol 3-Glucuronide + H2O → Chloramphenicol + D-glucuronate | cytosol | - | 885275.3.1756_56.peg | -
Carboxycelecoxib Glucuronide beta-glucuronidase | Carboxycelecoxib Glucuronide + H2O → Carboxycelecoxib + D-glucuronate + H+ | cytosol | - | 885275.3.1756_56.peg | -
Celecoxib Glucuronide beta-glucuronidase | Celecoxib Glucuronide + H2O → Celecoxib + D-glucuronate | cytosol | - | 885275.3.1756_56.peg | -
Clopidogrel Acyl-Beta-D-Glucuronide beta-glucuronidase | Clopidogrel Acyl-Beta-D-Glucuronide + H2O → Clopidogrel Carboxylic Acid + D-glucuronate | cytosol | - | 885275.3.1756_56.peg | -
cerivastatin-M1-glucuronide beta-glucuronidase | cerivastatin-M1-glucuronide + H2O → cerivastatin-M1 + D-glucuronate | cytosol | - | 885275.3.1756_56.peg | -
cerivastatin-M23-glucuronide beta-glucuronidase | cerivastatin-M23-glucuronide + H2O → cerivastatin-M23 + D-glucuronate | cytosol | - | 885275.3.1756_56.peg | -
Deaminated Amiodarone Glucuronide (M14) beta-glucuronidase | Deaminated Amiodarone Glucuronide (M14) + H2O → Deaminated Amiodarone (M5) + D-glucuronate | cytosol | - | 885275.3.1756_56.peg | -
Diclofenac Acyl Glucuronide beta-glucuronidase | Diclofenac Acyl Glucuronide + H2O → Diclofenac + D-glucuronate + H+ | cytosol | - | 885275.3.1756_56.peg | -
Di-N-Desethylamiodarone Glucuronide Conjugate (DDEA_Glc) beta-glucuronidase | Di-N-Desethylamiodarone Glucuronide Conjugate (DDEA_Glc) + H2O → Di-N-Desethylamiodarone (DDEA) + D-glucuronate | cytosol | - | 885275.3.1756_56.peg | -
Desmethylastemozole Glucuronide beta-glucuronidase | Desmethylastemozole Glucuronide + H2O → Desmethylastemizole + D-glucuronate | cytosol | - | 885275.3.1756_56.peg | -
Digoxin 16-Glucuronide beta-glucuronidase | Digoxin 16-Glucuronide + H2O → Digoxin + D-glucuronate + H+ | cytosol | - | 885275.3.1756_56.peg | -
Deleobuvir Glucuronide beta-glucuronidase | Deleobuvir Glucuronide + H2O → Deleobuvir + D-glucuronate + 2 H+ | cytosol | - | 885275.3.1756_56.peg | -
Donepezil Metabolite M11 beta-glucuronidase | Donepezil Metabolite M11 + H2O → 6-O-Desmethyldonepezil + D-glucuronate | cytosol | - | 885275.3.1756_56.peg | -
Donepezil Metabolite M12 beta-glucuronidase | Donepezil Metabolite M12 + H2O → 5-O-Desmethyl Donepezil + D-glucuronate | cytosol | - | 885275.3.1756_56.peg | -
Donepezil Metabolite M13 beta-glucuronidase | Donepezil Metabolite M13 + H2O → Donepezil Metabolite M9 + D-glucuronate | cytosol | - | 885275.3.1756_56.peg | -
Donepezil Metabolite M14 beta-glucuronidase | Donepezil Metabolite M14 + H2O → Donepezil Metabolite M9 + D-glucuronate | cytosol | - | 885275.3.1756_56.peg | -
Etravarine Dihydroxylated Glucuronide beta-glucuronidase | Etravarine Dihydroxylated Glucuronide + H2O → Etravarine Dihydroxylated (M4, M5, M6) + D-glucuronate + H+ | cytosol | - | 885275.3.1756_56.peg | -
Dihydroxyvoriconazole Glucuronide beta-glucuronidase | Dihydroxyvoriconazole Glucuronide + H2O → Dihydroxyvoriconazole + D-glucuronate + H+ | cytosol | - | 885275.3.1756_56.peg | -
Dextrorphan O-Glucuronide beta-glucuronidase | Dextrorphan O-Glucuronide + H2O → Dextrorphan + D-glucuronate + H+ | cytosol | - | 885275.3.1756_56.peg | -
Efavirenz Glucuronide beta-glucuronidase | Efavirenz Glucuronide + H2O → Efavirenz + D-glucuronate + H+ | cytosol | - | 885275.3.1756_56.peg | -
Eltrombopag Glucuronide (M2) beta-glucuronidase | Eltrombopag Glucuronide (M2) + H2O → Eltrombopag + D-glucuronate + H+ | cytosol | - | 885275.3.1756_56.peg | -
Eltrombopag M4 (Glucuronide Conjugate) beta-glucuronidase | Eltrombopag M4 (Glucuronide Conjugate) + H2O → D-glucuronate + H+ + Sb_Y (Intermediate Of M4) | cytosol | - | 885275.3.1756_56.peg | -
Estradiol-17-glucuronide beta-glucuronidase | 17beta-estradiol 3-glucosiduronic acid + H2O → Estradiol c + D-glucuronate + H+ | cytosol | - | 885275.3.1756_56.peg | -
Estriol-16-glucuronide beta-glucuronidase | 16-Glucuronide-estriol + H2O → Estriol c + D-glucuronate + H+ | cytosol | - | 885275.3.1756_56.peg | -
Estrone-3-glucuronide beta-glucuronidase | estrone 3-glucosiduronic acid + H2O → Estrone cytosol + D-glucuronate + H+ | cytosol | - | 885275.3.1756_56.peg | -
Ezetimibe Glucuronide beta-glucuronidase | Ezetimibe Glucuronide + H2O → Ezetimibe + D-glucuronate | cytosol | - | 885275.3.1756_56.peg | -
Cytosine Deaminase (5-Fluorocytosine) | 5-Fluorocytosine + H2O + H+ → 5-Fluorouracil + Ammonium | cytosol | - | 885275.3.423.peg | -
Cytosine Deaminase (5-Fluorocytosine), periplasmatic | 5-Fluorocytosine + H2O + H+ → 5-Fluorouracil + Ammonium | periplasm | - | - | -
fluvstatin-glucuronide beta-glucuronidase | fluvstatin-glucuronide + H2O → fluvastatin + D-glucuronate | cytosol | - | 885275.3.1756_56.peg | -
des-isopropyl-dihydro-fluvastatin-tetranor-glucuronide beta-glucuronidase | des-isopropyl-dihydro-fluvastatin-tetranor-glucuronide + H2O → des-isopropyl-dihydro-fluvastatin-tetranor + D-glucuronate | cytosol | - | 885275.3.1756_56.peg | -
Galantamine Glucuronide beta-glucuronidase | Galantamine Glucuronide + H2O → D-glucuronate + Galantamine | cytosol | - | 885275.3.1756_56.peg | -
Gemfibrozil 1-O-Beta-Glucuronide beta-glucuronidase | Gemfibrozil 1-O-Beta-Glucuronide + H2O → D-glucuronate + Gemfibrozil + H+ | cytosol | - | 885275.3.1756_56.peg | -
M3 Glucuronide beta-glucuronidase | M3 Glucuronide + H2O → D-glucuronate + Gemfibrozil M3 (Benzoic Acid Metabolite) + H+ | cytosol | - | 885275.3.1756_56.peg | -
M2 Glucuronide beta-glucuronidase | M2 Glucuronide + H2O → D-glucuronate + Gemfibrozil M2 (Benzyl Alcohol Metabolite) + H+ | cytosol | - | 885275.3.1756_56.peg | -
M1 Glucuronide beta-glucuronidase | M1 Glucuronide + H2O → D-glucuronate + Gemfibrozil M1 (4-Ring Hydroxylated Metabolite) + H+ | cytosol | - | 885275.3.1756_56.peg | -
glucuronide-thiomethyl-acetaminophen conjugate beta-glucuronidase | glucuronide-thiomethyl-acetaminophen conjugate + H2O → D-glucuronate + thiomethyl-conjugate-acetaminophen | cytosol | - | 885275.3.1756_56.peg | -
H+/K+ Gastric/Non-Gastric P-ATPase And ABC ATPase, periplasmatic | ATP [cytosol] + H2O [cytosol] + potassium [periplasm] → ADP [cytosol] + H+ [periplasm] + potassium [cytosol] + phosphate [cytosol] | several | 3.6.3.10, 3.6.3.12 | - | -
Hesperetin 3 7-Diglucuronide beta-glucuronidase | H2O + Hesperetin 3,7-Diglucuronide → D-glucuronate + Hesperetin 7-O-Glucuronide (Aglycone Of Hesperidin) | cytosol | - | 885275.3.1756_56.peg | -
Hesperetin 7-O-Glucuronide (Aglycone Of Hesperidin) beta-glucuronidase | H2O + Hesperetin 7-O-Glucuronide (Aglycone Of Hesperidin) → D-glucuronate + Hesperetin | cytosol | - | 885275.3.1756_56.peg | -
Hesperetin 3 7-Diglucuronide beta-glucuronidase | H2O + Hesperetin 3,7-Diglucuronide → D-glucuronate + Hesperetin 3-O-Glucuronide (Aglycone Of Hesperidin) | cytosol | - | 885275.3.1756_56.peg | -
Hesperetin 3-O-Glucuronide (Aglycone Of Hesperidin) beta-glucuronidase | H2O + Hesperetin 3-O-Glucuronide (Aglycone Of Hesperidin) → D-glucuronate + Hesperetin | cytosol | - | 885275.3.1756_56.peg | -
Hesperetin 3-O-Glucuronide 7-Sulfate beta-glucuronidase | H2O + Hesperetin 3-O-Glucuronide 7-Sulfate → D-glucuronate + H+ + Hesperetin 7-O-Sulfate | cytosol | - | 885275.3.1756_56.peg | -
Hesperetin 7-O-Glucuronide 3-Sulfate beta-glucuronidase | H2O + Hesperetin 7-O-Glucuronide 3-Sulfate → D-glucuronate + H+ + Hesperetin 3-O-Sulfate | cytosol | - | 885275.3.1756_56.peg | -
ibuprofen acyl glucuronide beta-glucuronidase | H2O + ibuprofen acyl glucuronide → D-glucuronate + H+ + ibuprofen-S | cytosol | - | 885275.3.1756_56.peg | -
Indomethacin Glucuronide beta-glucuronidase | H2O + Indomethacin Glucuronide → D-glucuronate + H+ + Indomethacin | cytosol | - | 885275.3.1756_56.peg | -
Indanyl Glucuronide M1 beta-glucuronidase | H2O + Indanyl Glucuronide M1 → D-glucuronate + H+ + Indinavir | cytosol | - | 885275.3.1756_56.peg | -
5-aminosalicylic acid acetylation | Acetyl-CoA + Isoniazid ⇌ N-Acetylisoniazid + CoA | cytosol | - | 885275.3.1647_48.peg | -
Isosorbide 5-Mononitrate 2-Beta-D-Glucuronide beta-glucuronidase | H2O + Isosorbide 5-Mononitrate 2-Beta-D-Glucuronide → D-glucuronate + Isosorbide 5-Mononitrate | cytosol | - | 885275.3.1756_56.peg | -
Ketoprofen Glucuronide beta-glucuronidase | H2O + Ketoprofen Glucuronide → D-glucuronate + H+ + Ketoprofen (2-(3-Benzoylphenyl)Propionic Acid) | cytosol | - | 885275.3.1756_56.peg | -
Losartan-N1-glucuronide beta-glucuronidase | H2O + Losartan-N1-glucuronide → D-glucuronate + H+ + Losartan | cytosol | - | 885275.3.1756_56.peg | -
Losartan-M4 (glucuronide derivative) beta-glucuronidase | H2O + Losartan-M4 (glucuronide derivative) → D-glucuronate + H+ + Losartan-E3174/ losartan-M6 | cytosol | - | 885275.3.1756_56.peg | -
Losartan-N2-glucuronide / Losartan-M7 beta-glucuronidase | H2O + Losartan-N2-glucuronide / Losartan-M7 → D-glucuronate + H+ + Losartan | cytosol | - | 885275.3.1756_56.peg | -
Midazolam-glucuronide beta-glucuronidase | H2O + Midazolam-Glucuronide → D-glucuronate + H+ + Midazolam | cytosol | - | 885275.3.1756_56.peg | -
Midazolam Glucuronide beta-glucuronidase | H2O + Midazolam Glucuronide → D-glucuronate + Midazolam | cytosol | - | 885275.3.1756_56.peg | -
Misonidazole Glucuronide beta-glucuronidase | H2O + Misonidazole Glucuronide → D-glucuronate + Misonidazole | cytosol | - | 885275.3.1756_56.peg | -
Morphine 3-Glucuronide beta-glucuronidase | H2O + Morphine 3-Glucuronide → D-glucuronate + H+ + Morphine | cytosol | - | 885275.3.1756_56.peg | -
Morphine 6-Glucuronide beta-glucuronidase | H2O + Morphine 6-Glucuronide → D-glucuronate + H+ + Morphine | cytosol | - | 885275.3.1756_56.peg | -
Metronidazole Beta-D-Glucuronide beta-glucuronidase | H2O + Metronidazole Beta-D-Glucuronide → D-glucuronate + Metronidazole | cytosol | - | 885275.3.1756_56.peg | -
Nisoldipine (M5) Glucuronide beta-glucuronidase | H2O + Nisoldipine (M5) Glucuronide → D-glucuronate + H+ + Nisoldipine (M5) | cytosol | - | 885275.3.1756_56.peg | -
Norverapamil Glucuronide beta-glucuronidase | H2O + H+ + Norverapamil Glucuronide → D-glucuronate + Norverapamil | cytosol | - | 885275.3.1756_56.peg | -
beta-glucuronidase reaction product export Norverapamil, periplasmatic | Norverapamil [cytosol] → Norverapamil [periplasm] | several | - | - | -
N-Hydroxylated Phenacetin Glucuronide beta-glucuronidase | N-Hydroxylated Phenacetin Glucuronide + H2O → N-Hydroxylated Phenacetin + D-glucuronate | cytosol | - | 885275.3.1756_56.peg | -
O-Desmethylepigalantamine Glucuronide beta-glucuronidase | H2O + O-Desmethylepigalantamine Glucuronide → D-glucuronate + O-Desmethylepigalantamine | cytosol | - | 885275.3.1756_56.peg | -
O-Desmethylgalantamine Glucuronide beta-glucuronidase | H2O + O-Desmethylgalantamine Glucuronide → D-glucuronate + O-Desmethylgalantamine | cytosol | - | 885275.3.1756_56.peg | -
Etravarine Monohydroxylated Glucuronide (M7) beta-glucuronidase | H2O + Etravarine Monohydroxylated Glucuronide (M7) → D-glucuronate + H+ + Etravarine Monohydroxylated (M1, M2, M3) | cytosol | - | 885275.3.1756_56.peg | -
Phenobarbital O-Glucuronide beta-glucuronidase | H2O + Phenobarbital O-Glucuronide → D-glucuronate + P-Hydroxyphenobarbital | cytosol | - | 885275.3.1756_56.peg | -
3-(3-Hydroxyphenyl)Propionate Glucuronide beta-glucuronidase | H2O + 3-(3-Hydroxyphenyl)Propionate Glucuronide → D-glucuronate + p-hydroxyphenylpropionic acid | cytosol | - | 885275.3.1756_56.peg | -
Phenacetin Glucuronide beta-glucuronidase | H2O + Phenacetin Glucuronide → N-Hydroxylated Phenacetin + D-glucuronate | cytosol | - | 885275.3.1756_56.peg | -
Probenecid Acyl Beta-D-Glucuronide beta-glucuronidase | H2O + Probenecid Acyl Beta-D-Glucuronide → D-glucuronate + H+ + Probenecid | cytosol | - | 885275.3.1756_56.peg | -
Prontosil Glucuronide beta-glucuronidase | H2O + Prontosil Glucuronide → D-glucuronate + Prontosil | cytosol | - | 885275.3.1756_56.peg | -
Propranolol Glucuronide beta-glucuronidase | H2O + Propranolol Glucuronide → D-glucuronate + Propranolol | cytosol | - | 885275.3.1756_56.peg | -
Paroxetine Mii Glucuronide beta-glucuronidase | H2O + Paroxetine Mii Glucuronide → D-glucuronate + H+ + Paroxetine Mii | cytosol | - | 885275.3.1756_56.peg | -
Paroxetine Mi Glucuronide beta-glucuronidase | H2O + Paroxetine Mi Glucuronide → D-glucuronate + H+ + Paroxetine Mi | cytosol | - | 885275.3.1756_56.peg | -
pitavastatin-glucuronide beta-glucuronidase | 2 H2O + pitavastatin-glucuronide → 2 D-glucuronate + 2 H+ + pitavastatin | cytosol | - | 885275.3.1756_56.peg | -
pravastatin glucuronide beta-glucuronidase | H2O + pravastatin glucuronide → D-glucuronate + pravastatin | cytosol | - | 885275.3.1756_56.peg | -
Lactam N-Glucuronide Of R406 beta-glucuronidase | H2O + Lactam N-Glucuronide Of R406 → D-glucuronate + H+ + R406 | cytosol | - | 885275.3.1756_56.peg | -
Glucuronide R529 beta-glucuronidase | H2O + Glucuronide R529 → D-glucuronate + H+ + R529 | cytosol | - | 885275.3.1756_56.peg | -
Regorafenib-glucuronide beta-glucuronidase | H2O + regorafenib-N-ß-glucuronide → D-glucuronate + H+ + Regorafenib | cytosol | - | 885275.3.1756_56.peg | -
Repaglinide Acyl-Beta-D-Glucuronide beta-glucuronidase | H2O + Repaglinide Acyl-Beta-D-Glucuronide → D-glucuronate + H+ + Repaglinide | cytosol | - | 885275.3.1756_56.peg | -
SKF 104557 Carbamyl Glucuronide beta-glucuronidase | H2O + SKF 104557 Carbamyl Glucuronide → CO2 + D-glucuronate + H+ + SKF 104557 (N-Despropyl Ropinirole) | cytosol | - | 885275.3.1756_56.peg | -
SKF 96990 Glucuronide beta-glucuronidase | H2O + SKF 96990 Glucuronide → D-glucuronate + SKF 96990 | cytosol | - | 885275.3.1756_56.peg | -
SKF 89124 Glucuronide beta-glucuronidase | H2O + SKF 89124 Glucuronide → D-glucuronate + Hydroxy Ropinirole | cytosol | - | 885275.3.1756_56.peg | -
rosuvastatin-glucuronide beta-glucuronidase | 2 H2O + rosuvastatin-glucuronide → 2 D-glucuronate + 2 H+ + rosuvastatin | cytosol | - | 885275.3.1756_56.peg | -
R-6-Hydroxywarfarin Glucuronate beta-glucuronidase | R-6-Hydroxywarfarin Glucuronate + H2O → R-6-Hydroxywarfarin + D-glucuronate + 2 H+ | cytosol | - | 885275.3.1756_56.peg | -
R-7-Hydroxy Warfarin Glucuronate beta-glucuronidase | R-7-Hydroxy Warfarin Glucuronate + H2O → R-7-Hydroxywarfarin + D-glucuronate + 2 H+ | cytosol | - | 885275.3.1756_56.peg | -
R-8-Hydroxywarfarin Glucuronate beta-glucuronidase | R-8-Hydroxywarfarin Glucuronate + H2O → R-8-Hydroxywarfarin + D-glucuronate + 2 H+ | cytosol | - | 885275.3.1756_56.peg | -
SCH 488128 beta-glucuronidase | H2O + SCH 488128 → Ezetimibe + D-glucuronate | cytosol | - | 885275.3.1756_56.peg | -
SCH 57871 Glucuronide beta-glucuronidase | H2O + SCH 57871 Glucuronide → D-glucuronate + SCH 57871 | cytosol | - | 885275.3.1756_56.peg | -
Selenate reductase (2-demethylmenaquinone), periplasmatic | 2-Demethylmenaquinol 8 [cytosol] + selenate [periplasm] → 2-Demethylmenaquinone 8 [cytosol] + H2O [periplasm] + selenite [periplasm] | several | - | - | -
Selenate reductase (Menaquinol), periplasmatic | Menaquinol 8 [cytosol] + selenate [periplasm] → H2O [periplasm] + Menaquinone 8 [cytosol] + selenite [periplasm] | several | - | - | -
Nw 1689 Acyl Glucuronide beta-glucuronidase | H2O + Nw 1689 Acyl Glucuronide → D-glucuronate + H+ + Nw 1689 (N-Dealkylated Safinamide) | cytosol | - | 885275.3.1756_56.peg | -
Sulfathiazole Glucuronide beta-glucuronidase | H2O + Sulfathiazole Glucuronide → D-glucuronate + Sulfathiazole | cytosol | - | 885275.3.1756_56.peg | -
simvastatin-acyl-glucuronide beta-glucuronidase | H2O + simvastatin-acyl-glucuronide → D-glucuronate + H+ + simvastatin dihydroxy acid form | cytosol | - | 885275.3.1756_56.peg | -
2-Sulfamoylacetylphenol Glucuronide beta-glucuronidase | H2O + 2-Sulfamoylacetylphenol Glucuronide → D-glucuronate + H+ + 2-Sulfamoylacetylphenol | cytosol | - | 885275.3.1756_56.peg | -
SN38 glucuronide beta-glucuronidase | H2O + SN38 glucuronide → D-glucuronate + H+ + SN-38 | cytosol | - | 885275.3.1756_56.peg | -
Sulfinpyrazone Glucuronide beta-glucuronidase | H2O + Sulfinpyrazone Glucuronide → D-glucuronate + Sulfinpyrazone | cytosol | - | 885275.3.1756_56.peg | -
Sulfinpyrazone Sulfone Glucuronide beta-glucuronidase | H2O + Sulfinpyrazone Sulfone Glucuronide → D-glucuronate + Sulfinpyrazone Sulfone | cytosol | - | 885275.3.1756_56.peg | -
Sitagliptin M3 (Ether Glucuronide Conjugate Of A Hydroxylated Derivative) beta-glucuronidase | H2O + Sitagliptin M3 (Ether Glucuronide Conjugate Of A Hydroxylated Derivative) → D-glucuronate + Sitagliptin | cytosol | - | 885275.3.1756_56.peg | -
Sitagliptin M4 (N-Carbomyl Glucuronide Conjugate) beta-glucuronidase | H2O + H+ + Sitagliptin M4 (N-Carbomyl Glucuronide Conjugate) → CO2 + D-glucuronate + Sitagliptin | cytosol | - | 885275.3.1756_56.peg | -
S-4-Hydroxywarfarin Glucuronate beta-glucuronidase | S-4-Hydroxywarfarin Glucuronate + H2O → S-4-Hydroxywarfarin + D-glucuronate + 2 H+ | cytosol | - | 885275.3.1756_56.peg | -
S-6-Hydroxywarfarin Glucuronate beta-glucuronidase | S-6-Hydroxywarfarin Glucuronate + H2O → S-6-Hydroxywarfarin + D-glucuronate + 2 H+ | cytosol | - | 885275.3.1756_56.peg | -
N-(2-Methyl-3-Chlorophenyl)-Anthranilic Acid beta-glucuronidase | H2O + N-(2-Methyl-3-Chlorophenyl)-Anthranilic Acid → D-glucuronate + H+ + Tolfenamic Acid | cytosol | - | 885275.3.1756_56.peg | -
Troglitazone Glucuronide beta-glucuronidase | H2O + Troglitazone Glucuronide → D-glucuronate + Troglitazone | cytosol | - | 885275.3.1756_56.peg | -
NAD(P) transhydrogenase, periplasmatic | 2 H+ [periplasm] + NADH [cytosol] + NADP+ [cytosol] → 2 H+ [cytosol] + NAD+ [cytosol] + NADPH [cytosol] | several | 1.6.1.1 | - | -
N-(2-Hydroxymethyl-3-Chlorophenyl)-Anthranilic Acid beta-glucuronidase | H2O + N-(2-Hydroxymethyl-3-Chlorophenyl)-Anthranilic Acid → D-glucuronate + H+ + Tolfenamic Acid 2 | cytosol | - | 885275.3.1756_56.peg | -
N-(2-Hydroxymethyl-3-Chloro-4-Hydroxyphenyl)-Anthranilic Acid beta-glucuronidase | H2O + N-(2-Hydroxymethyl-3-Chloro-4-Hydroxyphenyl)-Anthranilic Acid → D-glucuronate + H+ + Tolfenamic Acid 2A | cytosol | - | 885275.3.1756_56.peg | -
N-(2-Formyl-3-Chlorophenyl) Anthranilic Acid beta-glucuronidase | H2O + N-(2-Formyl-3-Chlorophenyl) Anthranilic Acid → D-glucuronate + H+ + Tolfenamic Acid 3 | cytosol | - | 885275.3.1756_56.peg | -
Tolfenamic Acid M4A beta-glucuronidase | H2O + Tolfenamic Acid M4A → D-glucuronate + H+ + Tolfenamic Acid 1A | cytosol | - | 885275.3.1756_56.peg | -
N-(2-Methyl-3- Chloro-4-Hydroxyphenyl)-Anthranilic Acid beta-glucuronidase | H2O + N-(2-Methyl-3- Chloro-4-Hydroxyphenyl)-Anthranilic Acid → D-glucuronate + H+ + Tolfenamic Acid 1A | cytosol | - | 885275.3.1756_56.peg | -
Tolfenamic Acid M5A beta-glucuronidase | H2O + Tolfenamic Acid M5A → D-glucuronate + Tolfenamic Acid 1B | cytosol | - | 885275.3.1756_56.peg | -
Tolfenamic Acid M5B beta-glucuronidase | H2O + Tolfenamic Acid M5B → D-glucuronate + N-(2-Methyl-3-Chloro-5-Hydroxyphenyl)-Anthranilic Acid | cytosol | - | 885275.3.1756_56.peg | -
N-(2-Methyl-3-Chloro-5-Hydroxyphenyl)-Anthranilic Acid beta-glucuronidase | H2O + N-(2-Methyl-3-Chloro-5-Hydroxyphenyl)-Anthranilic Acid → D-glucuronate + H+ + Tolfenamic Acid 1B | cytosol | - | 885275.3.1756_56.peg | -
N-(2-Carboxy-3-Chlorophenyl)-Anthranilic Acid beta-glucuronidase | H2O + N-(2-Carboxy-3-Chlorophenyl)-Anthranilic Acid → D-glucuronate + H+ + Tolfenamic Acid 4 | cytosol | - | 885275.3.1756_56.peg | -
N-(2-Methyl-3-Chloro-4-Metoxyphenyl)-Anthranilic Acid beta-glucuronidase | H2O + N-(2-Methyl-3-Chloro-4-Metoxyphenyl)-Anthranilic Acid → D-glucuronate + H+ + Tolfenamic Acid 1X | cytosol | - | 885275.3.1756_56.peg | -
Telmisartan Glucuronide beta-glucuronidase | H2O + Telmisartan Glucuronide → D-glucuronate + H+ + Telmisartan | cytosol | - | 885275.3.1756_56.peg | -
Tolcapone N-Acetyl Amino Glucuronide beta-glucuronidase | H2O + Tolcapone N-Acetyl Amino Glucuronide → D-glucuronate + Tolcapone N-Acetyl Amino Metabolite | cytosol | - | 885275.3.1756_56.peg | -
Tolcapone Amine Glucuronide beta-glucuronidase | H2O + Tolcapone Amine Glucuronide → D-glucuronate + Tolcapone Amine Derivative | cytosol | - | 885275.3.1756_56.peg | -
Tolcapone 3-Beta-D-Glucuronide beta-glucuronidase | H2O + Tolcapone 3-Beta-D-Glucuronide → D-glucuronate + Tolcapone | cytosol | - | 885275.3.1756_56.peg | -
Tempol 1-O-Glucuronide And 4-O-Glucoside beta-glucuronidase | H2O + Tempol 1-O-Glucuronide And 4-O-Glucoside → D-glucuronate + H+ + Tempol 4-O-Glucoside | cytosol | - | 885275.3.1756_56.peg | -
Tempol 4-O-Glucuronide beta-glucuronidase | H2O + Tempol 4-O-Glucuronide → D-glucuronate + H+ + Tempol Hydroxylamine | cytosol | - | 885275.3.1756_56.peg | -
thiomethyl-sulphoxide-acetaminophen-glucuronide beta-glucuronidase | H2O + thiomethyl-sulphoxide-acetaminophen-glucuronide → D-glucuronate + thiomethyl-sulphoxide-conjugate-acetaminophen | cytosol | - | 885275.3.1756_56.peg | -
Eltrombopag M3 (Glucuronide Conjugate) beta-glucuronidase | 2 S-Adenosyl-L-homocysteine + Eltrombopag M3 (Glucuronide Conjugate) + 4 H+ + 2 NADH → 2 S-Adenosyl-L-methionine + D-glucuronate + 2 NAD+ + Sb-611855 (Intermediate Of M3) | cytosol | - | 885275.3.1756_56.peg | -
glucuronide-conjugate of 3-methoxy-acetaminophen beta-glucuronidase | S-Adenosyl-L-methionine + glucuronide-conjugate of 3-methoxy-acetaminophen + H2O → 3-methoxy-acetaminophen + S-Adenosyl-L-homocysteine + D-glucuronate + H+ | cytosol | - | 885275.3.1756_56.peg | -

Subsystem: Drug metabolism